One subsystem of bsubtilis (hollowjellyfish0405/GEM-Analysis-gapseq-AlphaGEM-Zebrafish), a genome-scale metabolic model of an organism or community that the file does not name: 28 reactions and 11 genes.

1. (S)-Malate:oxygen oxidoreductase, EC 1.1.5.4, 1.1.3.3
   O2 + L-Malate => H2O2 + Oxaloacetate  (cytosol)
   KEGG R00360; MetaNetX MNXR101715

2. acetyl-CoA:oxaloacetate C-acetyltransferase (thioester-hydrolysing), EC 2.3.3.3, 2.3.3.16, 2.3.3.1, 4.1.3.7
   H2O + Acetyl-CoA + Oxaloacetate => H+ + CoA + Citrate  (cytosol)
   Genes: sp_O34399_O34399 or sp_P39119_P39119 or sp_P39120_P39120 or sp_P45858_P45858
   KEGG R00351; MetaNetX MNXR96920

3. citrate hydroxymutase, EC 4.2.1.3, 4.2.1.4
   Citrate <=> Isocitrate  (cytosol)
   KEGG R01324; MetaNetX MNXR95384

4. Isocitrate:NADP+ oxidoreductase (decarboxylating), EC 1.1.1.42
   NADP + Isocitrate => CO2 + 2-Oxoglutarate + NADPH  (cytosol)
   Genes: sp_P39126_P39126
   KEGG R00267; MetaNetX MNXR100781

5. 2-oxoglutarate synthase, EC 1.2.7.3, 1.2.7.9
   H+ + CO2 + Succinyl-CoA + 2 Reducedferredoxin <=> 2-Oxoglutarate + CoA + 2 Oxidizedferredoxin  (cytosol)

6. Isocitrate:NADP+ oxidoreductase (decarboxylating), EC 1.1.1.42
   NADP + Isocitrate <=> H+ + NADPH + Oxalosuccinate  (cytosol)
   Genes: sp_P39126_P39126
   KEGG R01899; MetaNetX MNXR105340

7. oxalosuccinate carboxy-lyase (2-oxoglutarate-forming), EC 1.1.1.42
   H+ + Oxalosuccinate => CO2 + 2-Oxoglutarate  (cytosol)
   Genes: sp_P39126_P39126
   KEGG R00268; MetaNetX MNXR105305

8. Isocitrate:NADP+ oxidoreductase, EC 1.1.1.42
   NADP + D-threo-Isocitric acid <=> H+ + NADPH + Oxalosuccinate  (cytosol)
   Genes: sp_P39126_P39126

9. Isocitrate:NADP+ oxidoreductase, EC 1.1.1.42
   NADP + D-erythro-Isocitric acid <=> H+ + NADPH + Oxalosuccinate  (cytosol)
   Genes: sp_P39126_P39126

10. isocitrate hydro-lyase (cis-aconitate-forming), EC 4.2.1.3, 4.2.1.4
   Isocitrate <=> H2O + cis-Aconitate  (cytosol)
   KEGG R01900; MetaNetX MNXR95387

11. citrate hydro-lyase (cis-aconitate-forming), EC 4.2.1.3, 4.2.1.4
   Citrate <=> H2O + cis-Aconitate  (cytosol)
   KEGG R01325; MetaNetX MNXR95386

12. isocitrate hydro-lyase (cis-aconitate-forming), EC 4.2.1.3, 4.2.1.4
   D-threo-Isocitric acid <=> H2O + cis-Aconitate  (cytosol)

13. isocitrate hydro-lyase (cis-aconitate-forming), EC 4.2.1.3, 4.2.1.4
   D-erythro-Isocitric acid <=> H2O + cis-Aconitate  (cytosol)

14. citrate hydroxymutase, EC 4.2.1.3, 4.2.1.4
   Citrate <=> D-threo-Isocitric acid  (cytosol)

15. Isocitrate:NADP+ oxidoreductase (decarboxylating), EC 1.1.1.42
   NADP + D-threo-Isocitric acid => CO2 + 2-Oxoglutarate + NADPH  (cytosol)
   Genes: sp_P39126_P39126

16. citrate hydroxymutase, EC 4.2.1.3, 4.2.1.4
   Citrate <=> D-erythro-Isocitric acid  (cytosol)

17. Isocitrate:NADP+ oxidoreductase (decarboxylating), EC 1.1.1.42
   NADP + D-erythro-Isocitric acid => CO2 + 2-Oxoglutarate + NADPH  (cytosol)
   Genes: sp_P39126_P39126

18. succinyl-CoA:acetoacetate CoA-transferase, EC 2.8.3.5
   Succinyl-CoA + Acetoacetate <=> Acetoacetyl-CoA + Succinate  (cytosol)
   Genes: sp_P42315_P42315 and sp_P42316_P42316
   KEGG R00410; MetaNetX MNXR102148

19. fumarate reductase complex (i.e. FRD, involved in anaerobic respiration, repressed in aerobic respiration), EC 1.3.5.1
   Succinate + Ubiquinone-8 => Fumarate + Ubiquinol-8  (cytosol)
   Genes: sp_P08065_P08065 or sp_P08066_P08066

20. (S)-malate hydro-lyase (fumarate-forming), EC 4.2.1.2
   L-Malate <=> H2O + Fumarate  (cytosol)
   Genes: sp_P07343_P07343 or sp_P26899_P26899
   KEGG R01082; MetaNetX MNXR99705

21. fumarate reductase, EC 1.3.5.1
   Fumarate + Menaquinol 8 => Succinate + Menaquinone 8  (cytosol)

22. Succinic dehydrogenase, EC 1.3.5.1
   Succinate + Ubiquinone-6 => Fumarate + Ubiquinol-6  (cytosol)
   Genes: sp_P08065_P08065 or sp_P08066_P08066

23. fumarate reductase, EC 1.3.5.1
   Fumarate + 2-Demethylmenaquinol 8 => Succinate + 2-Demethylmenaquinone 8  (cytosol)

24. succinate dehydrogenase (menaquinol 7:0 proton), EC 1.3.5.1
   Fumarate [cytosol] + mql7 [extracellular space] <=> Succinate [cytosol] + Menaquinone 7 [extracellular space]

25. succinate dehydrogenase (methylmenaquinol 7: 0proton), EC 1.3.5.1
   Fumarate [cytosol] + methymenaquinol 7 [extracellular space] => Succinate [cytosol] + methylmenaquinone 7 [extracellular space]

26. Malate dehydrogenase (menaquinone 8 as acceptor), EC 1.1.5.4, 1.1.3.3
   L-Malate + Menaquinone 8 => Oxaloacetate + Menaquinol 8  (cytosol)

27. FAD-dependent malate dehydrogenase, EC 1.1.5.4, 1.1.3.3
   L-Malate + Ubiquinone-8 => Oxaloacetate + Ubiquinol-8  (cytosol)

28. MDH4, EC 1.1.5.4, 1.1.3.3
   L-Malate + Menaquinone6 => Oxaloacetate + Menaquinol6  (cytosol)

Genes: sp_P39126_P39126, sp_O34399_O34399, sp_P39119_P39119, sp_P39120_P39120, sp_P45858_P45858, sp_P42315_P42315, sp_P42316_P42316, sp_P07343_P07343, sp_P26899_P26899, sp_P08065_P08065, sp_P08066_P08066

Subsystem: TCA cycle VI (Helicobacter)